One subsystem of SRR9222313.asm1 (Gibbons-Lab/2021_microbiome_course_data), a genome-scale metabolic model of an organism or community that the file does not name: 6 reactions and 8 genes.
The model file names no subsystems; reactions are grouped by the subsystem or pathway that their identifiers have in BiGG, VMH, KEGG or MetaCyc, so a group may be only a fragment of its pathway.

1. Aminoacetone:oxygen oxidoreductase(deaminating)(flavin-containing), EC 1.4.3.21, 1.4.3.4, 1.4.3.6
   Aminoacetone + H2O + O2 => Hydrogen peroxide + Methylglyoxal + Ammonium  (cytosol)
   Rhea 28186, 28187; KEGG R02529; MetaNetX MNXR95149

2. Aldose reductase (methylglyoxal), EC 1.1.1.-
   H+ + Methylglyoxal + Nicotinamide adenine dinucleotide phosphate - reduced => Acetol cytosol + Nicotinamide adenine dinucleotide phosphate  (cytosol)
   Genes: k141_18_101 or k141_25_112 or k141_30_31 or k141_40_43 or k141_5_69
   Rhea 27986, 27987; KEGG R02528; MetaNetX MNXR95788

3. D-Lactaldehyde:NAD+ 1-oxidoreductase, EC 1.1.1.78, 1.1.1.79
   H+ + Methylglyoxal + Nicotinamide adenine dinucleotide - reduced => D-Lactaldehyde + Nicotinamide adenine dinucleotide  (cytosol)
   Genes: k141_18_119
   Rhea 24528, 24529; KEGG R02527; MetaNetX MNXR101008

4. Lactoylglutathione lyase, EC 4.4.1.5
   Reduced glutathione + Methylglyoxal => (R)-S-Lactoylglutathione  (cytosol)
   Genes: k141_17_17 or k141_25_27
   Rhea 19069, 19070; KEGG R02530; MetaNetX MNXR100355

5. Hydroxyacylglutathione hydrolase, EC 3.1.2.6
   H2O + (R)-S-Lactoylglutathione => Reduced glutathione + H+ + D-Lactate  (cytosol)
   Rhea 25245, 25246; KEGG R01736; MetaNetX MNXR100353

6. Methylglyoxal synthase, EC 4.2.3.3
   Dihydroxyacetone phosphate => Methylglyoxal + Phosphate  (cytosol)
   Genes: none (spontaneous)
   Rhea 17937, 17938; KEGG R01016; MetaNetX MNXR101551

Genes: k141_18_101, k141_25_112, k141_30_31, k141_40_43, k141_5_69, k141_18_119, k141_17_17, k141_25_27

Subsystem: Methylglyoxal Metabolism